Arginine and proline metabolism in Pseudomonas fluorescens (strain Pf-5 / ATCC BAA-477)
Subsystem of Path2Models BMID000000140239, a genome-scale metabolic model of Pseudomonas fluorescens (strain Pf-5 / ATCC BAA-477). It holds 66 reactions and 83 genes.
The model assigns no subsystems; reactions are grouped by the KEGG pathway of their KEGG reaction, so a group may be only a fragment of its pathway. Arrows are two-way because the pipeline did not curate directions.

1. L-Glutamate:ammonia ligase (ADP-forming) (MNXR32767_i), EC 6.3.1.2
   H(+) + L-glutamine zwitterion + ADP + phosphate <-> NH4(+) + ATP + L-glutamate  (intracellular)
   Genes: PFL_0386 or PFL_2245 or PFL_2341 or PFL_2473 or PFL_2952 or PFL_4488 or PFL_5928 or PFL_5930 or PFL_2099 or PFL_3159

2. L-glutamate:NAD+ oxidoreductase (deaminating) (MNXR32818_i), EC 1.4.1.2, 1.4.1.3, 1.4.1.4
   H2O + NAD(+) + L-glutamate <-> H(+) + NADH(2-) + NH4(+) + 2-oxoglutarate  (intracellular)
   Genes: PFL_2741 or PFL_5343 or PFL_0453 or PFL_0454 or PFL_2138 or PFL_2547

3. L-Glutamate:NADP+ oxidoreductase (deaminating) (MNXR33333_i), EC 1.4.1.13, 1.4.1.2, 1.4.1.3, 1.4.1.4
   H2O + NADP(+) + L-glutamate <-> H(+) + NH4(+) + 2-oxoglutarate + NADPH  (intracellular)
   Genes: PFL_5343 or PFL_0453 or PFL_0454 or PFL_2138 or PFL_2547 or PFL_2741

4. N2-Acetyl-L-ornithine:2-oxoglutarate aminotransferase (MNXR30610_i), EC 2.6.1.11
   2-oxoglutarate + N(2)-acetyl-L-ornithine zwitterion <-> 2-acetamido-5-oxopentanoate + L-glutamate  (intracellular)
   Genes: PFL_2461 or PFL_4515 or PFL_5681

5. N-acetyl-L-glutamate-5-semialdehyde:NADP+ 5-oxidoreductase (phosphrylating) (MNXR571_i), EC 1.2.1.38
   H(+) + N-acetyl-L-gamma-glutamyl phosphate(3-) + NADPH <-> 2-acetamido-5-oxopentanoate + NADP(+) + phosphate  (intracellular)
   Genes: PFL_5611

6. (S)-1-pyrroline-5-carboxylate:NADP+ oxidoreductase (MNXR32829_i), EC 1.5.1.12
   2 H2O + (S)-1-pyrroline-5-carboxylate + NADP(+) <-> H(+) + NADPH + L-glutamate  (intracellular)
   Genes: PFL_0495

7. L-Glutamine amidohydrolase (MNXR32746_i), EC 1.4.1.13, 1.4.7.1, 3.5.1.2, 3.5.1.38, 4.3.3.6, 6.3.5.4, 6.3.5.5
   H2O + L-glutamine zwitterion <-> NH4(+) + L-glutamate  (intracellular)
   Genes: PFL_3159 or PFL_2099 or PFL_0386 or PFL_2245 or PFL_2341 or PFL_2473 or PFL_2952 or PFL_4488 or PFL_5928 or PFL_5930

8. (S)-1-pyrroline-5-carboxylate:NAD+ oxidoreductase (MNXR32068_i), EC 1.5.1.-, 1.5.1.12
   2 H2O + (S)-1-pyrroline-5-carboxylate + NAD(+) <-> H(+) + NADH(2-) + L-glutamate  (intracellular)
   Genes: PFL_0495

9. acetyl-CoA:L-glutamate N-acetyltransferase (MNXR30582_i), EC 2.1.4.1, 2.3.1.1
   H(+) + CoA + N-acetyl-L-glutamate(2-) <-> acetyl-CoA(4-) + L-glutamate  (intracellular)
   Genes: PFL_4780 or PFL_5941

10. N2-Acetyl-L-ornithine:L-glutamate N-acetyltransferase (MNXR33559_i), EC 2.3.1.35
   L-ornithinium(1+) + N-acetyl-L-glutamate(2-) <-> N(2)-acetyl-L-ornithine zwitterion + L-glutamate  (intracellular)
   Genes: PFL_4780 or PFL_3524 or PFL_5942

11. N2-Acetyl-L-ornithine amidohydrolase (MNXR437_i), EC 3.5.1.14, 3.5.1.16
   H2O + N(2)-acetyl-L-ornithine zwitterion <-> L-ornithinium(1+) + acetate  (intracellular)
   Genes: PFL_3524 or PFL_5942 or PFL_4780

12. Carbamoyl-phosphate:L-ornithine carbamoyltransferase (MNXR3940_i), EC 2.1.3.3
   H(+) + L-citrulline zwitterion + phosphate <-> L-ornithinium(1+) + carbamoyl phosphate(2-)  (intracellular)
   Genes: PFL_4636 or PFL_4863

13. L-ornithine carboxy-lyase (putrescine-forming) (MNXR3986_i), EC 4.1.1.17
   H(+) + L-ornithinium(1+) <-> putrescine + CO(2)  (intracellular)
   Genes: PFL_0867

14. Urea amidohydrolase (MNXR5297_i), EC 3.5.1.5
   2 H(+) + urea + H2O <-> CO(2) + 2 NH4(+)  (intracellular)
   Genes: PFL_0631 or PFL_0632 or PFL_0635

15. ATP:carbamate phosphotransferase (MNXR1064_i), EC 2.7.2.2
   2 H(+) + carbamoyl phosphate(2-) + ADP <-> CO(2) + NH4(+) + ATP  (intracellular)
   Genes: PFL_4637

16. 2-oxo-5-Guanidinopentanoate carboxy-lyase (MNXR7081_i), EC 4.1.1.75
   H(+) + 5-guanidino-2-oxopentanoate <-> CO(2) + 4-guanidiniumylbutanal  (intracellular)
   Genes: PFL_2714

17. L-arginine carboxy-lyase (agmatine-forming) (MNXR778_i), EC 4.1.1.19
   H(+) + L-argininium(1+) <-> CO(2) + agmatinium(2+)  (intracellular)
   Genes: PFL_0679 or PFL_3293

18. Agmatine amidinohydrolase (MNXR558_i), EC 3.5.3.11
   H2O + agmatinium(2+) <-> urea + putrescine  (intracellular)
   Genes: PFL_0325

19. N-Carbamoylputrescine amidohydrolase (MNXR6619_i), EC 3.5.1.53
   2 H(+) + N-carbamoylputrescinium(1+) + H2O <-> putrescine + CO(2) + NH4(+)  (intracellular)
   Genes: PFL_0307

20. N2-succinyl-L-arginine iminohydrolase (decarboxylating) (MNXR4763_i), EC 2.6.1.69, 3.5.3.23
   2 H(+) + N(2)-(3-carboxylatopropionyl)-L-arginine(1-) + 2 H2O <-> N(2)-succinyl-L-ornithinate(1-) + CO(2) + 2 NH4(+)  (intracellular)
   Genes: PFL_4511

21. carboxyspermidine carboxy-lyase (spermidine-forming) (MNXR61034_i), EC 4.1.1.-, 4.1.1.96
   H(+) + carboxyspermidine <-> spermidine(3+) + CO(2)  (intracellular)
   Genes: PFL_3538

22. carboxynorspermidine carboxy-lyase (norspermidine-forming) (MNXR61035_i), EC 4.1.1.-, 4.1.1.96
   H(+) + carboxynorspermidine <-> CO(2) + bis(3-azaniumylpropyl)azanium  (intracellular)
   Genes: PFL_3538

23. Carbon-dioxide:ammonia ligase (ADP-forming,carbamate-phosphorylating) (MNXR6370_i), EC 6.3.4.16
   3 H(+) + carbamoyl phosphate(2-) + 2 ADP + phosphate <-> CO(2) + NH4(+) + H2O + 2 ATP  (intracellular)
   Genes: PFL_4637

24. 4-Guanidinobutanamide amidohydrolase (MNXR55041_i), EC 3.5.1.4
   H2O + 4-guanidiniumylbutanamide(1+) <-> 4-guanidinobutanoic acid zwitterion + NH4(+)  (intracellular)
   Genes: PFL_1346 or PFL_2778 or PFL_3681 or PFL_5178

25. 4-Guanidinobutanal:NAD+ 1-oxidoreductase (MNXR2580_i), EC 1.2.1.54
   2 H(+) + NADH(2-) + 4-guanidinobutanoic acid zwitterion <-> 4-guanidiniumylbutanal + H2O + NAD(+)  (intracellular)
   Genes: PFL_6046

26. L-Proline:NAD+ 5-oxidoreductase (MNXR4062_i), EC 1.5.1.2, 1.5.99.8
   H(+) + H(+) + NADH(2-) + (S)-1-pyrroline-5-carboxylate <-> L-proline + NAD(+)  (intracellular)
   Genes: PFL_5839 or PFL_0495

27. trans-4-Hydroxy-L-proline:NAD+ 5-oxidoreductase (MNXR3011_i), EC 1.5.1.12, 1.5.1.2
   H(+) + H(+) + NADH(2-) + 1-pyrroline-3-hydroxy-5-carboxylate <-> NAD(+) + trans-4-hydroxy-L-proline zwitterion  (intracellular)
   Genes: PFL_5839

28. trans-4-Hydroxy-L-proline:NADP+ 5-oxidoreductase (MNXR3012_i), EC 1.5.1.12, 1.5.1.2
   H(+) + H(+) + NADPH + 1-pyrroline-3-hydroxy-5-carboxylate <-> NADP(+) + trans-4-hydroxy-L-proline zwitterion  (intracellular)
   Genes: PFL_5839

29. trans-4-Hydroxy-L-proline 2-epimerase (MNXR5442_i), EC 5.1.1.8
   cis-4-hydroxy-D-proline zwitterion <-> trans-4-hydroxy-L-proline zwitterion  (intracellular)
   Genes: PFL_1412

30. trans-4-Hydroxy-L-proline:(acceptor) oxidoreductase (MNXR59472_i), EC 1.5.-.-, 1.5.1.12, 1.5.99.8
   H(+) + FADH2 + 1-pyrroline-3-hydroxy-5-carboxylate <-> trans-4-hydroxy-L-proline zwitterion + FAD  (intracellular)
   Genes: PFL_5839

31. L-Proline:NADP+ 5-oxidoreductase (MNXR55820_i), EC 1.5.1.2
   2 H(+) + (S)-1-pyrroline-5-carboxylate + NADPH <-> L-proline + NADP(+)  (intracellular)
   Genes: PFL_5839 or PFL_0495

32. L-1-Pyrroline-3-hydroxy-5-carboxylate:NADP+ oxidoreductase (MNXR26535_i), EC 1.5.1.12
   2 H2O + NADP(+) + 1-pyrroline-3-hydroxy-5-carboxylate <-> H(+) + 4-hydroxy-L-glutamate(1-) + NADPH  (intracellular)
   Genes: PFL_0495

33. L-1-Pyrroline-3-hydroxy-5-carboxylate:NAD+ oxidoreductase (MNXR26532_i), EC 1.5.1.-, 1.5.1.12
   2 H2O + NAD(+) + 1-pyrroline-3-hydroxy-5-carboxylate <-> H(+) + NADH(2-) + 4-hydroxy-L-glutamate(1-)  (intracellular)
   Genes: PFL_0495

34. L-erythro-4-Hydroxyglutamate:NAD+ oxidoreductase (MNXR54919_i), EC 1.5.1.12, 1.5.99.8
   H2O + L-4-hydroxyglutamate semialdehyde + NAD(+) <-> 2 H(+) + NADH(2-) + 4-hydroxy-L-glutamate(1-)  (intracellular)
   Genes: PFL_0495

35. L-erythro-4-hydroxyglutamate:2-oxoglutarate aminotransferase (MNXR59766_i), EC 2.6.1.1, 2.6.1.23
   2-oxoglutarate + 4-hydroxy-L-glutamate(1-) <-> L-glutamate + D-4-hydroxy-2-oxoglutarate  (intracellular)
   Genes: PFL_2138

36. D-4-Hydroxy-2-oxoglutarate glyoxylate-lyase (MNXR56317_i), EC 4.1.1.3, 4.1.2.14, 4.1.3.16
   pyruvate + glyoxylate <-> D-4-hydroxy-2-oxoglutarate  (intracellular)
   Genes: PFL_4608

37. D-Aspartate:2-oxoglutarate aminotransferase (MNXR59767_i), EC 2.6.1.21
   4-hydroxy-L-glutamate(1-) + oxaloacetate <-> D-4-hydroxy-2-oxoglutarate + D-aspartate(1-)  (intracellular)
   Genes: PFL_2138

38. N-succinyl-L-glutamate amidohydrolase (MNXR32394_i), EC 3.5.1.96
   succinate(2-) + L-glutamate <-> N-(3-carboxylatopropanoyl)-L-glutamate(3-) + H2O  (intracellular)
   Genes: PFL_4509

39. N-succinyl-L-glutamate 5-semialdehyde:NAD+ oxidoreductase (MNXR4831_i), EC 1.2.1.71
   2 H(+) + NADH(2-) + N-(3-carboxylatopropanoyl)-L-glutamate(3-) <-> N-succinyl-L-glutamic 5-semialdehyde(2-) + H2O + NAD(+)  (intracellular)
   Genes: PFL_4512

40. L-Glutamate 5-semialdehyde:NAD+ oxidoreductase (MNXR32297_i), EC 1.5.1.12
   H2O + L-glutamic 5-semialdehyde zwitterion + NAD(+) <-> 2 H(+) + NADH(2-) + L-glutamate  (intracellular)
   Genes: PFL_0495

41. ATP:L-glutamate 5-phosphotransferase (MNXR32778_i), EC 2.7.2.11
   ATP + L-glutamate <-> L-gamma-glutamyl phosphate(2-) + ADP  (intracellular)
   Genes: PFL_5326

42. L-glutamate-5-semialdehyde:NADP+ 5-oxidoreductase (phosphorylating) (MNXR2454_i), EC 1.2.1.41
   H(+) + L-gamma-glutamyl phosphate(2-) + NADPH <-> L-glutamic 5-semialdehyde zwitterion + NADP(+) + phosphate  (intracellular)
   Genes: PFL_5456

43. R07418 (MNXR2598_i), EC 1.2.1.-
   2 H(+) + 4-(L-gamma-glutamylamino)butanoate + NADPH <-> gamma-glutamyl-gamma-aminobutyraldehyde + H2O + NADP(+)  (intracellular)
   Genes: PFL_3523

44. R07415 (MNXR2613_i), EC 1.4.3.-
   gamma-L-glutamylputrescinium(1+) + H2O + dioxygen <-> gamma-glutamyl-gamma-aminobutyraldehyde + NH4(+) + hydrogen peroxide  (intracellular)
   Genes: PFL_2083 or PFL_2343

45. R07417 (MNXR17281_i), EC 1.2.1.-
   H(+) + H(+) + NADH(2-) + 4-(L-gamma-glutamylamino)butanoate <-> gamma-glutamyl-gamma-aminobutyraldehyde + H2O + NAD(+)  (intracellular)
   Genes: PFL_3523

46. 4-aminobutanal:NAD+ 1-oxidoreductase (MNXR337_i), EC 1.2.1.-, 1.2.1.19, 1.2.1.3
   H2O + 4-ammoniobutanal + NAD(+) <-> 2 H(+) + NADH(2-) + 4-aminobutanoate  (intracellular)
   Genes: PFL_6046 or PFL_0596 or PFL_0801 or PFL_2222 or PFL_3475 or PFL_3648 or PFL_5469

47. 4-Guanidinobutanoate amidinohydrolase (MNXR2848_i), EC 3.5.3.7
   urea + 4-aminobutanoate <-> 4-guanidinobutanoic acid zwitterion + H2O  (intracellular)
   Genes: PFL_1574

48. L-Arginine:4-aminobutanoate amidinotransferase (MNXR14924_i), EC 2.1.4.1
   L-ornithinium(1+) + 4-guanidinobutanoic acid zwitterion <-> 4-aminobutanoate + L-argininium(1+)  (intracellular)
   Genes: PFL_1574

49. 4-Aminobutyraldehyde:NAD+ oxidoreductase (MNXR14923_i), EC 1.2.1.3
   H2O + 4-ammoniobutanal + NADP(+) <-> 2 H(+) + 4-aminobutanoate + NADPH  (intracellular)
   Genes: PFL_0596 or PFL_0801 or PFL_2222 or PFL_3475 or PFL_3648 or PFL_5469

50. 2-(Nomega-L-arginino)succinate arginine-lyase (fumarate-forming) (MNXR782_i), EC 4.3.2.1
   L-argininium(1+) + fumarate(2-) <-> (N(omega)-L-arginino)succinate(1-)  (intracellular)
   Genes: PFL_6004

51. L-Citrulline:L-aspartate ligase (AMP-forming) (MNXR783_i), EC 6.3.4.5
   H(+) + diphosphate(3-) + AMP + (N(omega)-L-arginino)succinate(1-) <-> L-citrulline zwitterion + ATP + L-aspartate(1-)  (intracellular)
   Genes: PFL_4853

52. L-Arginine iminohydrolase (MNXR777_i), EC 3.5.3.15, 3.5.3.6
   H2O + L-argininium(1+) <-> NH4(+) + L-citrulline zwitterion  (intracellular)
   Genes: PFL_4635

53. N-acetyl-L-citrulline amidohydrolase (MNXR8886_i), EC 3.5.1.16, 3.5.1.-
   H2O + N-acetyl-L-citrullinate <-> L-citrulline zwitterion + acetate  (intracellular)
   Genes: PFL_3524 or PFL_5942

54. L-Arginine,NADPH:oxygen oxidoreductase (nitric-oxide-forming) (MNXR7577_i), EC 1.14.13.165, 1.14.13.39
   4 H2O + 2 L-citrulline zwitterion + 2 nitric oxide + 3 NADP(+) <-> H(+) + 4 dioxygen + 3 NADPH + 2 L-argininium(1+)  (intracellular)
   Genes: PFL_4635

55. L-arginine:pyruvate aminotransferase (MNXR8796_i), EC 2.6.1.84
   pyruvate + L-argininium(1+) <-> 5-guanidino-2-oxopentanoate + L-alanine zwitterion  (intracellular)
   Genes: PFL_2715 or PFL_3354 or PFL_5024

56. putrescine:pyruvate aminotransferase (MNXR18336_i), EC 2.6.1.-
   putrescine + pyruvate <-> L-alanine zwitterion + 4-ammoniobutanal  (intracellular)
   Genes: PFL_5927

57. succinyl-CoA:L-arginine N2-succinyltransferase (MNXR879_i), EC 2.3.1.109
   H(+) + CoA + N(2)-(3-carboxylatopropionyl)-L-arginine(1-) <-> L-argininium(1+) + succinyl-CoA(5-)  (intracellular)
   Genes: PFL_2241 or PFL_2242 or PFL_3055 or PFL_4513 or PFL_4514

58. N-Acetylputrescine:oxygen oxidoreductase(deaminating)(flavin-containing) (MNXR55048_i), EC 1.4.3.4
   H(+) + NH4(+) + 4-acetamidobutanal + hydrogen peroxide <-> H(+) + N-acetylputrescinium + H2O + dioxygen  (intracellular)
   Genes: PFL_1384

59. Agmatine iminohydrolase (MNXR6639_i), EC 3.5.3.12
   H2O + agmatinium(2+) <-> N-carbamoylputrescinium(1+) + NH4(+)  (intracellular)
   Genes: PFL_0308

60. L-ornithine ammonia-lyase (cyclizing; L-proline-forming) (MNXR3985_i), EC 4.3.1.12
   L-ornithinium(1+) <-> L-proline + NH4(+)  (intracellular)
   Genes: PFL_1045 or PFL_3641

61. Creatinine iminohydrolase (MNXR5481_i), EC 3.5.4.1, 3.5.4.21
   H(+) + creatinine + H2O <-> NH4(+) + N-methylhydantoin  (intracellular)
   Genes: PFL_4033

62. N-Methylimidazolidine-2,4-dione amidohydrolase (ATP-hydrolysing) (MNXR6117_i), EC 3.5.2.14
   2 H(+) + N-carbamoylsarcosinate + ADP + phosphate <-> N-methylhydantoin + 2 H2O + ATP  (intracellular)
   Genes: PFL_2732 or PFL_2733

63. L-proline:(acceptor) oxidoreductase (MNXR56693_i), EC 1.5.99.8
   H(+) + AH2 + (S)-1-pyrroline-5-carboxylate <-> L-proline + an oxidized electron acceptor  (intracellular)
   Genes: PFL_0495 or PFL_5839

64. R00135 (MNXR59113_i), EC 3.4.11.5
   H2O + a peptide <-> L-proline + a peptide  (intracellular)
   Genes: PFL_0411 or PFL_5297

65. N4-Acetylaminobutanal:NAD+ oxidoreductase (MNXR3689_i), EC 1.2.1.3
   2 H(+) + NADH(2-) + 4-acetamidobutanoate <-> 4-acetamidobutanal + H2O + NAD(+)  (intracellular)
   Genes: PFL_0596 or PFL_0801 or PFL_2222 or PFL_3475 or PFL_3648 or PFL_5469

66. ATP:N-acetyl-L-glutamate 5-phosphotransferase (MNXR382_i), EC 2.7.2.8
   ATP + N-acetyl-L-glutamate(2-) <-> N-acetyl-L-gamma-glutamyl phosphate(3-) + ADP  (intracellular)
   Genes: PFL_6055